536231.5.PATRIC.KEGGprot.bhi (csbl/cdifficile_diet_interactions): Streptomycin biosynthesis
Organism: an organism or community that the file does not name
6 reactions and 10 genes.
The model file names no subsystems; reactions are grouped by the subsystem or pathway that their identifiers have in BiGG, VMH, KEGG or MetaCyc, so a group may be only a fragment of its pathway.
Identifiers like rim:ROI_01310 are KEGG genes, often of other species, which seem to stand in for this genome's matching genes.

reaction | equation | compartment | EC | gene rule | PMID
Hexokinase | ATP + D-Glucose ⇌ D-glucose-6-phosphate + ADP + H+ | cytosol | 2.7.1.1, 2.7.1.2 | rim:ROI_01310 or pve:UC34_05890 or rim:ROI_01400 | -
Dttp:Alpha-D-Glucose-1-Phosphate Thymidylyltransferase | Glucose-1-phosphate + TTP ⇌ PPi + dTDPglucose | cytosol | 2.7.7.24 | rim:ROI_04440 or xyl:ET495_09035 | -
Dtdp-Glucose 4,6-Dehydratase | dTDPglucose → H2O + dTDP-4-oxo-6-deoxy-D-glucose | cytosol | 4.2.1.46 | rim:ROI_04430 | -
dTDP-4-dehydro-6-deoxy-D-glucose 3,5-epimerase | dTDP-4-oxo-6-deoxy-D-glucose ⇌ dTDP-4-oxo-L-rhamnose | cytosol | 5.1.3.13 | rim:ROI_07700 or rim:ROI_04450 | -
Dtdp-4-Dehydrorhamnose Reductase | NADPH + H+ + dTDP-4-oxo-L-rhamnose ⇌ dTDP-rhamnose + NADP | cytosol | 1.1.1.133 | rim:ROI_04410 | -
Myo-Inositol-1(Or 4)-Monophosphatase | Inositol 3-phosphate + H2O → Phosphate + L-Inositol | cytosol | 3.1.3.25 | rim:ROI_37690 | -